Staphylococcus_aureus_subsp._aureus_MRSA252_SEED_model (yw595/SEED): Tryptophan synthesis
Organism: Staphylococcus aureus subsp. aureus MRSA252
9 reactions and 8 genes.

1. Chorismate pyruvate-lyase (amino-accepting), EC 4.1.3.27
   L-Glutamine + Chorismate => Pyruvate + L-Glutamate + H+ + Anthranilate  (cytosol)
   Genes: peg.1303 and peg.1304 and peg.1303

2. N-(5-Phospho-D-ribosyl)anthranilate:pyrophosphate, EC 2.4.2.18
   Anthranilate + PRPP => PPi + N-5-phosphoribosyl-anthranilate  (cytosol)
   Genes: peg.2716

3. N-(5-Phospho-beta-D-ribosyl)anthranilate ketol-isomerase, EC 5.3.1.24
   N-5-phosphoribosyl-anthranilate <=> 1-(2-carboxyphenylamino)-1-deoxyribulose 5-phosphate  (cytosol)
   Genes: peg.1306

4. 1-(2-Carboxyphenylamino)-1-deoxy-D-ribulose-5-phosphate, EC 4.1.1.48
   H+ + 1-(2-carboxyphenylamino)-1-deoxyribulose 5-phosphate => H2O + CO2 + Indoleglycerol phosphate  (cytosol)
   Genes: peg.1305

5. (1S,2R)-1-C-(indol-3-yl)glycerol 3-phosphate, EC 4.2.1.20
   Indoleglycerol phosphate <=> Glyceraldehyde3-phosphate + indol  (cytosol)
   Genes: peg.1307 and peg.1308 and peg.1307

6. L-Serine hydro-lyase (adding indoleglycerol-phosphate), EC 4.2.1.20
   L-Serine + Indoleglycerol phosphate <=> H2O + L-Tryptophan + Glyceraldehyde3-phosphate  (cytosol)
   Genes: peg.1307 and peg.1308 and peg.1307

7. L-Serine hydro-lyase (adding indoleglycerol-phosphate), EC 4.2.1.122, 4.2.1.20
   L-Serine + indol <=> H2O + L-Tryptophan  (cytosol)
   Genes: peg.1307 and peg.1308 and peg.1307

8. N-(5'-Phospho-D-ribosylformimino)-5-amino-1-, EC 5.3.1.16
   phosphoribosylformiminoaicar-phosphate <=> phosphoribulosylformimino-AICAR-phosphate  (cytosol)
   Genes: peg.2609

9. Chorismate pyruvate-lyase (amino-accepting), EC 4.1.3.27
   NH3 + Chorismate => H2O + Pyruvate + H+ + Anthranilate  (cytosol)
   Genes: peg.1303 and peg.1304 and peg.1303